AGORA 1.03 Anaerostipes hadrus DSM 3319: Arginine and proline metabolism
Organism: Anaerostipes hadrus DSM 3319
13 reactions and 20 genes.

- N(2)-acetyl-L-ornithine + Carbamoyl phosphate => N-Acetyl-L-citrulline + phosphate in the cytosol. N-acetylornithine carbamoyltransferase, encoded by 649757.3.peg.54.
- N(2)-acetyl-L-ornithine + 2-Oxoglutarate <=> 2-acetamido-5-oxopentanoate + L-glutamate(1-) in the cytosol. acetylornithine transaminase (EC 2.6.1.11), encoded by 649757.3.peg.1069 or 649757.3.peg.835.
- ATP + L-glutamate(1-) => ADP + L-Glutamate 5-phosphate in the cytosol. glutamate 5-kinase (EC 2.7.2.11), encoded by 649757.3.peg.2122.
- L-Glutamate 5-phosphate + H+ + NADPH <=> L-Glutamate 5-semialdehyde + NADP+ + phosphate in the cytosol. Glutamate-5-semialdehyde dehydrogenase, reversible, encoded by 649757.3.peg.2120.
- N(2)-acetyl-L-ornithine + L-glutamate(1-) <=> N-acetyl-L-glutamate(2-) + Ornithine in the cytosol. ornithine transacetylase (EC 2.3.1.35), encoded by 649757.3.peg.1071.
- N-acetyl-L-glutamate(2-) + ATP => N-acetyl-L-gamma-glutamyl phosphate(3-) + ADP in the cytosol. acetylglutamate kinase (EC 2.7.2.8), encoded by 649757.3.peg.1070.
- Allophanate + H2O + 3 H+ => 2 CO2 + 2 Ammonium in the cytosol. allophanate hydrolase (EC 3.5.1.54), encoded by g.32259.CDS.2500 and g.32259.CDS.2151.
- L-argininium(1+) + H+ => agmatinium(2+) + CO2 in the cytosol. arginine decarboxylase (EC 4.1.1.19), encoded by g.32259.CDS.1714.
- 2-Oxoglutarate + erythro-4-hydroxy-L-glutamate(1-) => 4-hydroxy-2-oxoglutarate(2-) + L-glutamate(1-) in the cytosol. L-Erythro-4-Hydroxyglutamate:2-Oxoglutarate Aminotransferase (EC 2.6.1.23), encoded by g.32259.CDS.22 or g.32259.CDS.946 or g.32259.CDS.326 or g.32259.CDS.1368 or g.32259.CDS.1862.
- 5-Methylthioadenosine + H2O => 5-Methylthio-D-ribose + Adenine in the cytosol. methylthioadenosine nucleosidase (EC 3.2.2.16, 3.2.2.9), encoded by g.32259.CDS.120 and g.32259.CDS.120.
- H2O + 2 H+ + N-Carbamoylputrescine => CO2 + Ammonium + Putrescine in the cytosol. N-Carbamoylputrescine amidase, encoded by g.32259.CDS.2538 or g.32259.CDS.2101.
- NADP+ + L-proline <=> 1-Pyrroline-5-carboxylate + 2 H+ + NADPH in the cytosol. L-ProlineNADP+ 5-oxidoreductase, encoded by 649757.3.peg.368.
- NAD+ + L-proline => 1-Pyrroline-5-carboxylate + 2 H+ + NADH in the cytosol. L-ProlineNAD+ 5-Oxidoreductase (EC 1.5.1.2, 1.5.99.8), encoded by g.32259.CDS.531.

Genes: 649757.3.peg.1070, 649757.3.peg.54, 649757.3.peg.1069, 649757.3.peg.835, g.32259.CDS.2500, g.32259.CDS.2151, g.32259.CDS.1714, g.32259.CDS.22, g.32259.CDS.946, g.32259.CDS.326, g.32259.CDS.1368, g.32259.CDS.1862, 649757.3.peg.2120, 649757.3.peg.2122, g.32259.CDS.120, g.32259.CDS.2538, g.32259.CDS.2101, 649757.3.peg.1071, 649757.3.peg.368, g.32259.CDS.531